2_gapfilling_blastp (AuReMe/MeneVal): Reactions with no subsystem (part 2 of 4)
Organism: an organism or community that the file does not name
884 reactions and 947 genes.

- iron(III)-enterobactin complex + H2O -> iron(III)-[N-(2,3-dihydroxybenzoyl)-L-serine trimer] complex + H+ in the cytosol. Ferric enterochelin esterase, encoded by (c1252) or (c0671).
- iron(III)-[N-(2,3-dihydroxybenzoyl)-L-serine trimer] complex + H2O + H+ -> iron(III)-[(2,3-dihydroxybenzoylserine)2] complex + N-(2,3-dihydroxybenzoyl)-L-serine in the cytosol. RXN-20023, encoded by c0671.
- iron(III)-[(2,3-dihydroxybenzoylserine)2] complex + H2O + H+ -> iron(III)-[N-(2,3-dihydroxybenzoyl)-L-serine] complex + N-(2,3-dihydroxybenzoyl)-L-serine in the cytosol. RXN-20024, encoded by c0671.
- maltose [extracellular] + ATP [cytosol] + H2O [cytosol] -> maltose [cytosol] + ADP [cytosol] + phosphate [cytosol] + H+ [cytosol]. Maltose-ABC transport, encoded by c5005.
- H2O [cytosol] + ATP [cytosol] + L-arabinose [extracellular] -> phosphate [cytosol] + ADP [cytosol] + H+ [cytosol] + L-arabinose [cytosol]. ABC-2-RXN, encoded by (c2312) or (c2683) or (c2314) or (c2313) or (c4677).
- Ni2+ [extracellular] + ATP [cytosol] + H2O [cytosol] -> Ni2+ [cytosol] + ADP [cytosol] + phosphate [cytosol] + H+ [cytosol]. Nickel-ABC transport, encoded by (c4272) or (c4273) or (c4270) or (c4271) or (c4269).
- ATP [cytosol] + H2O [cytosol] + an alkylphosphonate [extracellular] -> ADP [cytosol] + phosphate [cytosol] + an alkylphosphonate [cytosol] + H+ [cytosol]. ABC-23-RXN.cp, encoded by c5111.
- ATP [cytosol] + spermidine [extracellular] + H2O [cytosol] -> ADP [cytosol] + phosphate [cytosol] + spermidine [cytosol] + H+ [cytosol]. Spermidine-ABC transport, encoded by c1477.
- glutathionylspermidine + H2O <-> glutathione + spermidine in the cytosol. gamma-L-Glutamyl-L-cysteinyl-glycine:spermidine amidase, encoded by c3725.
- 1-chloro-2,4-dinitrobenzene + glutathione -> H+ + 2,4-dinitrophenyl-S-glutathione + chloride in the cytosol. GST-RXN, encoded by c2027.
- glycyl-glycine + glutathione -> γ-L-glutamyl-glycylglycine + L-cysteinylglycine in the cytosol. Gamma-glutamyltranspeptidase precursor, encoded by c4236.
- 2 glutathione + S-sulfo-L-cysteine -> glutathione disulfide + L-cysteine + sulfite + H+ in the cytosol. RXN-19629, encoded by (c1633) or (c0982).
- H+ + sulfite <-> hydrogensulfite in the cytosol. RXN-8315, no gene assigned.
- S-adenosyl-L-methionine + glutathione -> S-methylglutathione + S-adenosyl-L-homocysteine + H+ in the cytosol. RXN-19922, encoded by c2299.
- thiarsahydroxy-[arsenate reductase] + glutathione + H+ -> S-glutathionyl-thiarsahydroxy-[arsenate reductase] + H2O in the cytosol. Arsenate reductase, encoded by (c4301) or (c3012) or (c4433).
- S-glutathionyl-thiarsahydroxy-[arsenate reductase] + a glutaredoxin dithiol -> S-arsorososulfanethiol-[arsenate reductase] + a [glutaredoxin]-glutathione disulfide + H2O in the cytosol. Arsenate reductase, encoded by (c4301) or (c3012) or (c4433).
- S-arsorososulfanethiol-[arsenate reductase] + 2 H2O -> an [arsenate reductase]-L-cysteine + arsenite + H+ in the cytosol. Arsenate reductase, encoded by (c4301) or (c3012) or (c4433).
- an [arsenate reductase]-L-cysteine + arsenate + H+ -> thiarsahydroxy-[arsenate reductase] + H2O in the cytosol. Arsenate reductase, encoded by (c4301) or (c3012) or (c4433).
- arsenite <-> arsenite2- + H+ in the cytosol. RXN-22316, no gene assigned.
- arsenite2- <-> arsenite3- + H+ in the cytosol. RXN-22317, no gene assigned.
- spermidine + 2-oxoglutarate <-> N-(3-aminopropyl)-4-aminobutanal + L-glutamate in the cytosol. RXN-22064, encoded by c3828.
- an aromatic amino acid + 2-oxoglutarate <-> an aromatic 2-oxo-acid + L-glutamate in the cytosol. Aromatic-amino-acid aminotransferase, encoded by c5031.
- an aliphatic α,ω-diamine + 2-oxoglutarate <-> L-glutamate + Aliphatic-Omega-Amino-Aldehydes in the cytosol. amine transaminase, encoded by c3828.
- a (6S)-5-formyltetrahydrofolate + ATP + L-glutamate -> a (6S)-5-formyltetrahydrofolate + ADP + phosphate in the cytosol. RXN-6341, encoded by c2860.
- queuosine at position 34 of a tRNAAsp + ATP + L-glutamate -> diphosphate + 2 H+ + glutamyl-queuosine at position 34 of a tRNAAsp + AMP in the cytosol. tRNA-queuosine glutamyltransferase, encoded by c0177.
- a [protein] C-terminal L-glutamate + L-glutamate + ATP -> ADP + phosphate + H+ + a [protein] C-terminal α-L-glutamate-α-L-glutamate in the cytosol. Ribosomal protein S6 modification protein, encoded by c0985.
- ATP [cytosol] + putrescine [extracellular] + H2O [cytosol] -> ADP [cytosol] + phosphate [cytosol] + putrescine [cytosol] + H+ [cytosol]. Putrescine-ABC transport, encoded by (c0988) or (c1477).
- ATP [cytosol] + phosphate [extracellular] + H2O [cytosol] -> ADP [cytosol] + 2 phosphate [cytosol] + H+ [cytosol]. Orthophosphate-ABC transport, encoded by c4649.
- ATP [cytosol] + D-ribopyranose [extracellular] + H2O [cytosol] -> ADP [cytosol] + phosphate [cytosol] + D-ribopyranose [cytosol] + H+ [cytosol]. Putative ribose ABC transporter, encoded by (c4677) or (c4017).
- aldehydo-D-ribose <-> D-ribopyranose in the cytosol. RXN-14883, no gene assigned.
- ATP [cytosol] + thiamine [extracellular] + H2O [cytosol] -> ADP [cytosol] + phosphate [cytosol] + thiamine [cytosol] + H+ [cytosol]. Thiamin-ABC transport, encoded by c0082.
- pyridine + thiamine -> heteropyrithiamine + 5-(2-hydroxyethyl)-4-methylthiazole in the cytosol. Thiamin:beta 2-methyl-4-aminopyrimidine-5-methenyltransferase, encoded by c0535.
- ATP [cytosol] + H2O [cytosol] + D-xylose [extracellular] -> ADP [cytosol] + phosphate [cytosol] + H+ [cytosol] + D-xylose [cytosol]. xylose ABC transporter, encoded by (c2683) or (c4677) or (c2312) or (c2314) or (c2313).
- D-allose [extracellular] + ATP [cytosol] + H2O [cytosol] -> D-allose [cytosol] + ADP [cytosol] + phosphate [cytosol] + H+ [cytosol]. D-Allose ABC transport, encoded by (c2683) or (c4677) or (c2312) or (c2314) or (c2313).
- ATP [cytosol] + cob(I)alamin [extracellular] + H2O [cytosol] -> ADP [cytosol] + phosphate [cytosol] + cob(I)alamin [cytosol] + H+ [cytosol]. Vitamin B12 transport ATP-binding protein btuD, encoded by c2105.
- ATP + cob(I)alamin + H2O -> adenosylcobalamin + diphosphate + phosphate in the cytosol. cob(I)alamin adenosyltransferase, encoded by c2984.
- taurine [extracellular] + ATP [cytosol] + H2O [cytosol] -> taurine [cytosol] + ADP [cytosol] + phosphate [cytosol] + H+ [cytosol]. Taurine-ABC transport, encoded by (c0472) or (c0473).
- ATP [cytosol] + thiosulfate [extracellular] + H2O [cytosol] -> ADP [cytosol] + phosphate [cytosol] + thiosulfate [cytosol] + H+ [cytosol]. Thiosulfate-ABC transport, encoded by c2956.
- a reduced thioredoxin + thiosulfate -> sulfite + hydrogen sulfide + H+ + an oxidized thioredoxin in the cytosol. Putative thiosulfate sulfurtransferase ynjE precursor, encoded by (c2158) or (c4202).
- ATP [cytosol] + sulfate [extracellular] + H2O [cytosol] -> ADP [cytosol] + sulfate [cytosol] + phosphate [cytosol] + H+ [cytosol]. Sulfate-ABC transport, encoded by c2956.
- H2O + an acetyl ester -> an alcohol + acetate + H+ in the cytosol. Acetyl esterase, encoded by (c4189) or (c0596).
- an acyl-CoA + H2O -> CoA + a carboxylate + H+ in the cytosol. ADP-dependent medium-chain-acyl-CoA hydrolase, encoded by (c0571) or (c0815) or (c1719).
- an N-acylated peptide + H2O -> an N-acylated amino acid + a peptide in the cytosol. N-acylpeptide hydrolase, encoded by c1801.
- H2O + an acyl phosphate -> phosphate + a carboxylate + H+ in the cytosol. Putative acylphosphatase, encoded by c1106.
- ATP -> cyclic-AMP + diphosphate in the cytosol. Adenylate cyclase, encoded by (c4725) or (c3291) or (c3570) or (c3050) or (c3802).
- cyclic-AMP + H2O -> H+ + AMP in the cytosol. Adenosine 3',5'-phosphate 5'-nucleotidohydrolase, encoded by c3778.
- an ADP-sugar + H2O -> AMP + an α-D-aldose 1-phosphate + 2 H+ in the cytosol. ADP compounds hydrolase nudE, encoded by c4167.
- a primary alcohol + NAD+ <-> an aldehyde + NADH + H+ in the cytosol. ADH, encoded by c1911.
- an aldehyde + H2O + 2 an oxidized ferredoxin [iron-sulfur] cluster -> a carboxylate + 3 H+ + 2 a reduced ferredoxin [iron-sulfur] cluster in the cytosol. AOR, encoded by c2067.
- 4 a reduced ferredoxin [iron-sulfur] cluster + acetylene + 8 ATP + 8 H2O -> 4 an oxidized ferredoxin [iron-sulfur] cluster + H2 + 8 ADP + 8 phosphate + 4 H+ + ethene in the cytosol. RXN-20190, encoded by c2641.
- 2 H2 + dioxygen -> 2 H2O in the cytosol. Knallgas reaction, encoded by c1115.
- formaldehyde + H2O + 2 an oxidized ferredoxin [iron-sulfur] cluster -> formate + 3 H+ + 2 a reduced ferredoxin [iron-sulfur] cluster in the cytosol. RXN-21602, encoded by c2067.
- an [L-cysteine desulfurase]-S-sulfanyl-L-cysteine + a cytosine32 in tRNA + 2 a reduced ferredoxin [iron-sulfur] cluster + H+ + ATP -> an [L-cysteine desulfurase]-L-cysteine + a 2-thiocytosine32 in tRNA + diphosphate + AMP + 2 an oxidized ferredoxin [iron-sulfur] cluster in the cytosol. L-cysteine:tRNA sulfurtransferase, encoded by c1818.
- H2O + 2 an oxidized ferredoxin [iron-sulfur] cluster + acetaldehyde -> acetate + 3 H+ + 2 a reduced ferredoxin [iron-sulfur] cluster in the cytosol. RXN-21603, encoded by c2067.
- crotonaldehyde + H2O + 2 an oxidized ferredoxin [iron-sulfur] cluster -> crotonate + 3 H+ + 2 a reduced ferredoxin [iron-sulfur] cluster in the cytosol. RXN-21604, encoded by c2067.
- 1-butanal + 2 an oxidized ferredoxin [iron-sulfur] cluster + H2O -> butanoate + 3 H+ + 2 a reduced ferredoxin [iron-sulfur] cluster in the cytosol. RXN-21605, encoded by c2067.
- 1-propanal + H2O + 2 an oxidized ferredoxin [iron-sulfur] cluster -> 2 a reduced ferredoxin [iron-sulfur] cluster + 3 H+ + propanoate in the cytosol. RXN-21606, encoded by c2067.
- propanoate + ATP + CoA <-> propanoyl-CoA + ADP + phosphate in the cytosol. Propionate--CoA ligase (ADP-forming), encoded by c3109.
- propanoyl-CoA + (S)-lactate <-> propanoate + (S)-lactoyl-CoA in the cytosol. Putative propionate CoA-transferase, encoded by (c2089) or (c5024).
- glutaraldehyde + H2O + 2 an oxidized ferredoxin [iron-sulfur] cluster -> glutarate semialdehyde + 2 a reduced ferredoxin [iron-sulfur] cluster + 3 H+ in the cytosol. RXN-21607, encoded by c2067.
- a phosphate monoester + H2O -> an alcohol + phosphate in the cytosol. Alkaline phosphatase precursor, encoded by (c3320) or (c0490).
- urea-1-carboxylate + H2O + 3 H+ -> 2 ammonium + 2 CO2 in the cytosol. Urea-1-carboxylate amidohydrolase, encoded by (c0791) or (c0790).
- a monocarboxylic acid amide + H2O -> a monocarboxylate + ammonium in the cytosol. Putative amidase, encoded by (c5274) or (c0716) or (c0369) or (c3784) or (c3411) or (c3725) or (c1067) or (c2457).
- an N-acylated aliphatic-L-amino acid + H2O -> a carboxylate + an aliphatic L-amino acid in the cytosol. Acylase I, encoded by c4924.
- H2O + an N-modified aminoacyl-[tRNA] -> an N-modified amino acid + H+ + an uncharged tRNA in the cytosol. Peptidyl-tRNA hydrolase, encoded by (c0382) or (c1662) or (c0230) or (c1669).
- ATP + H2O -> ADP + phosphate + H+ in the cytosol. ATP phosphohydrolase (protein-secreting), encoded by c3540.
- H2O + a β-lactam -> a substituted β-amino acid + H+ in the cytosol. Beta-lactamase precursor, encoded by (c3302) or (c0480) or (c5238).
- carbonic acid <-> H2O + CO2 in the cytosol. Carbonic acid hydro-lyase, encoded by (c0044) or (c0155) or (c1664).
- a carboxylic ester + H2O -> an alcohol + a carboxylate + H+ in the cytosol. B-esterase, encoded by c4189.
- a CDP-diacylglycerol + H2O -> a 1,2-diacyl-sn-glycerol 3-phosphate + CMP + 2 H+ in the cytosol. CDP-diacylglycerol pyrophosphatase, encoded by (c4870) or (c4940).
- a sulfatide + H2O -> a cerebroside + H+ + sulfate in the cytosol. arylsulfatase A, encoded by c0022.
- citrate -> oxaloacetate + acetate in the cytosol. Citrate lyase, encoded by (c0706) or (c0704).
- H2O + a ribonucleoside 2',3'-cyclic phosphate -> a ribonucleoside 3'-phosphate + H+ in the cytosol. Putative conserved protein, encoded by (c4896) or (c5312).
- cytidine + GTP -> H+ + CMP + GDP in the cytosol. Uridine kinase, encoded by c2593.
- a D-threo-aldose + NAD+ <-> a (2S,3R)-aldono-1,5-lactone + NADH + H+ in the cytosol. (2S,3R)-aldose dehydrogenase, encoded by c0413.
- H2O + D-cysteine -> ammonium + pyruvate + hydrogen sulfide in the cytosol. D-Cysteine sulfide-lyase (deaminating), encoded by c2333.
- (2E,4Z)-deca-2,4-dienoyl-CoA + NADPH + H+ -> (2E)-dec-2-enoyl-CoA + NADP+ in the cytosol. 2,4-dienoyl-CoA reductase (NADPH), encoded by c3839.
- 5,6-dihydrouracil + NAD+ <-> uracil + NADH + H+ in the cytosol. 5,6-Dihydrouracil:NAD+ oxidoreductase, encoded by c0524.
- uracil + FMN-N5-peroxide -> FMN-N5-oxide + (Z)-3-ureidoacrylate in the cytosol. RXN-20707, encoded by c1149.
- D-serine -> pyruvate + ammonium in the cytosol. D-serine dehydratase, encoded by c2901.
- a polyphosphate + H2O <-> an oligophosphate in the cytosol. endopolyphosphatase, encoded by c3311.
- a long-chain acyl ethyl ester + H2O -> a long-chain fatty acid + ethanol + H+ in the cytosol. FAEES, encoded by c4189.
- N-formyl-L-methionine + H2O -> L-methionine + formate in the cytosol. N-Formyl-L-methionine amidohydrolase, encoded by c4047.
- α-D-glucose 6-phosphate <-> β-D-glucose 6-phosphate in the cytosol. alpha-D-Glucose 6-phosphate ketol-isomerase, encoded by c4991.
- glucose-1,6-bisphosphate + a β-phosphoglucomutase + H+ <-> β-D-glucose 6-phosphate + a phosphorylated β-phosphoglucomutase in the cytosol. Putative beta-phosphoglucomutase, encoded by c1789.
- a phosphorylated β-phosphoglucomutase + β-D-glucopyranose 1-phosphate <-> glucose-1,6-bisphosphate + a β-phosphoglucomutase + H+ in the cytosol. Putative beta-phosphoglucomutase, encoded by c1789.
- a peptide with a penultimate glycine + H2O -> a peptide with a C-terminal glycine + an amino acid in the cytosol. Gly-X carboxypeptidase, encoded by predicted_SF1332_vs_AE014075.1;predicted_EC042_1442_vs_AE014075.1.
- an amino acid + a 5-L-glutamyl-[peptide] -> an α-(5-L-glutamyl)-amino acid + a peptide + 2 H+ in the cytosol. Gamma-glutamyltranspeptidase precursor, encoded by c4236.
- GDP + H2O -> H+ + GMP + phosphate in the cytosol. GDP phosphohydrolase, encoded by c1513.
- a D-hexose + ATP -> D-hexose 6-phosphate + ADP + H+ in the cytosol. Glucokinase, encoded by c2927.
- H2O + hippurate -> glycine + benzoate in the cytosol. N-Benzoylglycine amidohydrolase, encoded by c4924.
- L-allo-threonine <-> glycine + acetaldehyde in the cytosol. Low-specificity L-threonine aldolase, encoded by c1003.
- L-threo-3-phenylserine <-> glycine + benzaldehyde in the cytosol. Low-specificity L-threonine aldolase, encoded by c1003.
- 4-hydroxy-L-threonine <-> glycine + glycolaldehyde in the cytosol. Low-specificity L-threonine aldolase, encoded by c1003.
- L-iditol + NAD+ <-> keto-L-sorbose + NADH + H+ in the cytosol. L-iditol:NAD+ 2-oxidoreductase, encoded by (c3067) or (c2178) or (c2181).
- NADP+ + L-idonate -> 5-dehydro-D-gluconate + NADPH + H+ in the cytosol. L-idonate 2-dehydrogenase, encoded by c5368.
- D-gluconate + NAD+ <-> 5-dehydro-D-gluconate + NADH + H+ in the cytosol. RXN0-7101, encoded by c0321 and c5367.
- L-tartrate -> H2O + oxaloacetate in the cytosol. L(+)-tartrate dehydratase, encoded by (c3812) or (c3813).
- H2O + a protein with a basic C-terminal amino-acid -> a peptide + a basic amino acid in the cytosol. CPN, encoded by predicted_UTI89_C1597_vs_AE014075.1.
- a 1-acyl-sn-glycero-3-phosphocholine + H2O -> H+ + a carboxylate + sn-glycero-3-phosphocholine in the cytosol. Lysophospholipase L2, encoded by c4747.
- GDP + H+ + α-D-mannose 1-phosphate -> phosphate + GDP-α-D-mannose in the cytosol. Mannose-1-phosphate guanylyltransferase, encoded by (c2577) or (c2575) or (c2558).
- GDP-α-D-mannose + H2O -> D-mannose + H+ + GDP in the cytosol. GDP-mannose mannosyl hydrolase, encoded by c2577.
- an N10-formyltetrahydrofolate + an L-methionyl-[initiator tRNAMet] -> a tetrahydrofolate + an N-formyl-L-methionyl-[initiator tRNAmet] + H+ in the cytosol. Methionyl-tRNA formyltransferase, encoded by c4048.
- 2 H+ + 2 e- -> H2 in the cytosol. Formate hydrogenlyase, encoded by (c3281) or (c3279) or (c3283) or (c3278) or (c3282).
- an N-acyl-neuraminate 9-phosphate + H2O -> an N-acyl-neuraminate + phosphate in the cytosol. N-acylneuraminate-9-phosphatase, encoded by c3958.
- 2 H+ + riboflavin + NADPH -> reduced riboflavin + NADP+ in the cytosol. FMN reductase, encoded by (c4636) or (c1144) or (c1894) or (c1080) or (c4791).
- a nucleoside triphosphate + H2O -> phosphate + a nucleoside diphosphate + H+ in the cytosol. ATP phosphohydrolase (protein-secreting), encoded by (c3540) or (c2986).
- a single-stranded RNA + phosphate <-> a single-stranded RNA + a nucleoside diphosphate in the cytosol. Polyribonucleotide nucleotidyltransferase, encoded by (c4027) or (c3920).
- a ribonucleic acid + phosphate <-> a ribonucleic acid + a nucleoside diphosphate in the cytosol. Ribonuclease PH, encoded by c4467.
- a nucleoside triphosphate + a ribonucleic acid <-> diphosphate + a ribonucleic acid in the cytosol. DNA-directed RNA polymerase alpha chain, encoded by (c4056) or (c4474) or (c4944) or (c4945) or (c4824) or (c4331) or (c5017) or (c5113).
- ATP + a ribonucleic acid -> diphosphate + a ribonucleic acid in the cytosol. Poly(A) polymerase, encoded by c0176.
- a ribonucleic acid + H2O -> a nucleoside 5'-monophosphate in the cytosol. RXN0-4223, encoded by c2045.
- a nucleoside triphosphate + H2O -> a nucleoside 5'-monophosphate + diphosphate + H+ in the cytosol. nucleoside-triphosphate diphosphatase, encoded by c3346.
- enol-oxaloacetate -> oxaloacetate in the cytosol. Fumarate hydratase class I, aerobic, encoded by c2004.
- a [protein]-L-proline (ω = 180) <-> a [protein]-L-proline (ω = 0) in the cytosol. FKBP-type 22 kDa peptidyl-prolyl cis-trans isomerase, encoded by (c5306) or (c4121) or (c0066) or (c0557) or (c4123) or (c0551) or (c0641) or (c4138) or (c4697) or (c0032).
- 2 a phenolic donor + hydrogen peroxide -> 2 H2O + 2 a phenoxyl radical of a phenolic donor in the cytosol. Japanese radish peroxidase, encoded by (c3008) or (c4900).
- 3-phenyl-2-oxopropanoate <-> enol-phenylpyruvate in the cytosol. Phenylpyruvate keto-enol-isomerase, no gene assigned.
- L(or D)-O-phosphoserine + H2O + H+ -> serine + phosphate in the cytosol. Phosphoserine phosphatase, encoded by (c5473) or (c3007) or (c4619).
- H2O + a purine ribonucleoside -> D-ribofuranose + a purine base in the cytosol. ANase, encoded by c2696.
- aldehydo-D-ribose <-> D-ribofuranose in the cytosol. RXN-14882, no gene assigned.
- pyrazinamide + H2O -> ammonium + pyrazine-2-carboxylate in the cytosol. Pyrazinamidase/nicotinamidase, encoded by (c5274) or (c0369) or (c3784) or (c3411) or (c0716) or (c3725) or (c1067) or (c2172) or (c2457).
- 2 H2O + NAD+ + (S)-1-pyrroline-5-carboxylate -> H+ + L-glutamate + NADH in the cytosol. 1-pyrroline-5-carboxylate dehydrogenase, encoded by c1151.
- H+ + NADPH + 2 a quinone -> NADP+ + 2 a semiquinone in the cytosol. Quinone oxidoreductase, encoded by c5020.
- a C-nitro compound + 2 NADPH + 2 H+ -> a hydroxylamino group-containing compound + 2 NADP+ + H2O in the cytosol. Oxygen-insensitive NADPH nitroreductase, encoded by c0984.
- an organic hydroperoxide + NADH + H+ -> an alcohol + H2O + NAD+ in the cytosol. Alkyl hydroperoxide reductase C22 protein, encoded by (c0694) or (c0695).
- a reduced thioredoxin + a ribonucleoside diphosphate -> a 2'-deoxyribonucleoside 5'-diphosphate + an oxidized thioredoxin + H2O in the cytosol. Ribonucleoside-diphosphate reductase 1, encoded by (c2777) or (c3229) or (c2776) or (c3228) or (c3348).
- a pyrimidine nucleoside + H2O + H+ -> a pyrimidine base + D-ribofuranose in the cytosol. N-ribosylpyrimidine nucleosidase, encoded by c2696.
- ATP + ribulose <-> ADP + L(or D)-ribulose 5-phosphate + H+ in the cytosol. L-ribulokinase, encoded by c0075.
- CoA + an apo-AsbD acyl-carrier protein <-> adenosine 3',5'-bisphosphate + a holo-[AsbD acyl-carrier protein] + H+ in the cytosol. Holo-[acyl-carrier protein] synthase, encoded by (c4268) or (c3087).
- adenosine 3',5'-bisphosphate + H2O -> phosphate + AMP in the cytosol. Adenosine 3',5'-bisphosphate 3'(2')-phosphohydrolase, encoded by c5313.
- an apo-[VibB aryl-carrier protein] + CoA <-> a holo-[VibB aryl-carrier protein] + adenosine 3',5'-bisphosphate + H+ in the cytosol. Holo-[acyl-carrier protein] synthase, encoded by (c4268) or (c3087) or (c4635).
- 2,3-dihydroxybenzoate + a holo-[VibB aryl-carrier protein] + ATP -> a 2,3-dihydroxybenzoyl-[VibB] + AMP + diphosphate in the cytosol. RXN-19448, encoded by c0681.
- 7,8-dihydromonapterin -> glycolaldehyde + 6-(hydroxymethyl)-7,8-dihydropterin in the cytosol. Dihydroneopterin aldolase, encoded by (c3808) or (c2846).
- a myo-inositol monophosphate + H2O -> myo-inositol + phosphate in the cytosol. Inositol-1-monophosphatase, encoded by (c3059) or (c1137).
- 1D-myo-inositol 5-monophosphate + H2O -> myo-inositol + phosphate in the cytosol. Inositol-1-monophosphatase, encoded by (c3059) or (c1137).
- 1D-myo-inositol 6-monophosphate + H2O -> myo-inositol + phosphate in the cytosol. Inositol-1-monophosphatase, encoded by (c3059) or (c1137).
- S-adenosyl-L-methionine + a 2-demethylmenaquinol -> S-adenosyl-L-homocysteine + a menaquinol + H+ in the cytosol. 2-demethylmenaquinone methyltransferase, encoded by c4782.
- 2 a menaquinol [cytosol] + 4 H+ [cytosol] + dioxygen [cytosol] -> 2 a menaquinone [cytosol] + 4 H+ [extracellular] + 2 H2O [cytosol]. Cytochrome BD-II oxidase, encoded by (c1119) or (c1120).
- a menaquinone + NADH + H+ -> a menaquinol + NAD+ in the cytosol. RXN-20991, encoded by (c2829) or (c2825) or (c2826) or (c2819) or (c2828) or (c2822) or (c2821) or (c2827) or (c2823) or (c2818) or (c2824) or (c2817) or (c2820).
- a menaquinone + NADH + H+ -> a menaquinol + NAD+ in the cytosol. RXN0-5388, encoded by (c2829) or (c2825) or (c2826) or (c2819) or (c2828) or (c2822) or (c2821) or (c2827) or (c2823) or (c2818) or (c2824) or (c2817) or (c2820).
- wound RNA + ATP + H2O -> an unwound RNA + ADP + phosphate + H+ in the cytosol. ATP-dependent RNA helicase srmB, encoded by (c1840) or (c3100) or (c0181) or (c0880) or (c4700) or (c1817) or (c0070) or (c3916).
- H2O + a supercoiled duplex DNA + ATP -> ADP + phosphate + H+ + 2 a single stranded DNA in the cytosol. ATP-dependent DNA helicase recG, encoded by (c4698) or (c1099) or (c4223 and c4744) or (c4477) or (c4734) or (c0883) or (c5026).
- a single stranded DNA + H2O -> a ribonucleoside 5'-monophosphate + a single-stranded oligodeoxyribonucleotide in the cytosol. Exodeoxyribonuclease VII small subunit, encoded by (c3028) or (c0533).
- a ribonucleoside 5'-monophosphate + H2O -> a ribonucleoside + phosphate in the cytosol. Adenosine 5'-monophosphate phosphohydrolase, encoded by (c2832) or (c5454) or (c4898) or (c4895) or (c0600).
- a single stranded DNA + H2O -> a 5'-phosphooligonucleotide in the cytosol. Endonuclease IV, encoded by c2694.
- a single stranded DNA + a ribonucleoside triphosphate -> ssDNA/pppN(pN)n-1 hybrid + diphosphate in the cytosol. DNA primase, encoded by (c1495) or (c3817).
- hydantoin + H2O <-> N-carbamoylglycine + H+ in the cytosol. RXN-11217, encoded by c3451.
- 2 a peptidoglycan dimer (meso-diaminopimelate containing) -> a peptidoglycan with D,D cross-links (meso-diaminopimelate containing) + D-alanine in the cytosol. peptidoglycan transpeptidase (Gram-negative bacteria), encoded by (c0722) or (c3939) or (c0924) or (c2452) or (c2538).
- N,N'-diacetylchitobiose + H2O -> N-acetyl-β-D-glucosaminyl-(1→4)-D-glucosamine + acetate in the cytosol. 2-(acetylamino)-4-O-[2-(acetylamino)-2-deoxy-beta-D-glucopyranosyl]-2-deoxy-D-glucopyranose acetylhydrolase, encoded by c2132.
- an isoprenoid diphosphate + 4-Hydroxybenzoate -> a 4-hydroxy-3-polyprenylbenzoate + diphosphate in the cytosol. 4-hydroxybenzoate nonaprenyltransferase, encoded by c5010.
- a 4-hydroxy-3-polyprenylbenzoate + H+ -> a 2-(all-trans-polyprenyl)phenol + CO2 in the cytosol. RXN-15309, encoded by c4790.
- a 2-(all-trans-polyprenyl)phenol + dioxygen + NADPH + H+ -> a 3-(all-trans-polyprenyl)benzene-1,2-diol + H2O + NADP+ in the cytosol. RXN-18459, encoded by c4784.
- S-adenosyl-L-methionine + a guanine745 in 23S rRNA -> an N1-methylguanine745 in 23S rRNA + H+ + S-adenosyl-L-homocysteine in the cytosol. Ribosomal RNA large subunit methyltransferase A, encoded by c2229.
- S-adenosyl-L-methionine + a guanine2445 in 23S rRNA -> an N2-methylguanine2445 in 23S rRNA + S-adenosyl-L-homocysteine + H+ in the cytosol. 23S rRNA (guanine2445-N2)-methyltransferase, encoded by c5450.
- S-adenosyl-L-methionine + a guanine1207 in 16S rRNA -> S-adenosyl-L-homocysteine + an N2-methylguanine1207 in 16S rRNA + H+ in the cytosol. Ribosomal RNA small subunit methyltransferase C, encoded by c5450.
- S-adenosyl-L-methionine + guanosine2251 in 23S rRNA -> 2-O-methylguanosine2251 in 23S rRNA + S-adenosyl-L-homocysteine + H+ in the cytosol. 23S rRNA (guanosine2251-2'-O)-methyltransferase, encoded by c5264.
- S-adenosyl-L-methionine + a cytosine967 in 16S rRNA -> a 5-methylcytosine967 in 16S rRNA + S-adenosyl-L-homocysteine + H+ in the cytosol. 16S rRNA (cytosine967-C5)-methyltransferase, encoded by c4049.
- S-adenosyl-L-methionine + a cytosine1407 in 16S rRNA -> S-adenosyl-L-homocysteine + a 5-methylcytosine1407 in 16S rRNA + H+ in the cytosol. 16S rRNA (cytosine1407-C5)-methyltransferase, encoded by c2244.
- S-adenosyl-L-methionine + a guanine748 in 23S rRNA -> S-adenosyl-L-homocysteine + an N1-methylguanine748 in 23S rRNA + H+ in the cytosol. 23S rRNA (guanine748-N1)-methyltransferase, encoded by c2229.
- S-adenosyl-L-methionine + a uracil747 in 23S rRNA -> a 5-methyluracil747 in 23S rRNA + S-adenosyl-L-homocysteine + H+ in the cytosol. 23S rRNA (uracil747-C5)-methyltransferase, encoded by c0992.
- S-adenosyl-L-methionine + a uracil1939 in 23S rRNA -> a 5-methyluracil1939 in 23S rRNA + S-adenosyl-L-homocysteine + H+ in the cytosol. 23S rRNA (Uracil-5-)-methyltransferase rumA, encoded by c3348.
- 4 S-adenosyl-L-methionine + adenine1518/adenine1519 in 16S rRNA -> 4 S-adenosyl-L-homocysteine + 4 H+ + N6-dimethyladenine1518/N6-dimethyladenine1519in 16S rRNA in the cytosol. 16S rRNA (adenine1518-N6/adenine1519-N6)-dimethyltransferase, encoded by c0064.
- S-adenosyl-L-methionine + a guanine1835 in 23S rRNA -> S-adenosyl-L-homocysteine + an N2-methylguanine1835 in 23S rRNA + H+ in the cytosol. 23S rRNA (guanine1835-N2)-methyltransferase, encoded by c5450.
- S-adenosyl-L-methionine + a cytidine1402 in 16S rRNA -> S-adenosyl-L-homocysteine + an N4-methylcytidine1402 in 16S rRNA + H+ in the cytosol. 16S rRNA (cytosine1402-N4)-methyltransferase, encoded by c0100.
- S-adenosyl-L-methionine + a 3-demethyubiquinol -> an ubiquinol + S-adenosyl-L-homocysteine + H+ in the cytosol. 3-demethylubiquinone-9 3-methyltransferase, encoded by (c4782) or (c2774).
- 2 an ubiquinol [cytosol] + dioxygen [cytosol] + 8 H+ [cytosol] -> 2 a ubiquinone [cytosol] + 8 H+ [extracellular] + 2 H2O [cytosol]. Cytochrome O ubiquinol oxidase protein cyoD, encoded by (c0542) or (c0541) or (c0543) or (c0540) or (c0539).
- 2 superoxide [extracellular] + a ubiquinone [cytosol] + 2 H+ [cytosol] -> 2 dioxygen [extracellular] + an ubiquinol [cytosol]. Cytochrome b561 homolog 2, encoded by (c1323) or (c1844).
- dioxygen [extracellular] -> dioxygen [cytosol]. TransportSeed-OXYGEN-MOLECULE, no gene assigned.
- dioxygen + H2O + an Nα-methyl L-amino acid -> an L-amino acid + formaldehyde + hydrogen peroxide in the cytosol. N-methyl-L-amino-acid oxidase, encoded by c1326.
- an L-amino acid <-> a D-amino acid in the cytosol. L-amino acid racemase, encoded by (c3537) or (c4151).
- a methylated nucleobase within DNA + dioxygen + 2-oxoglutarate -> a nucleobase within DNA + CO2 + formaldehyde + succinate in the cytosol. Alkylated DNA repair protein alkB, encoded by c2753.
- an organic molecule + H2O + 2 dioxygen -> an alcohol + 2 superoxide + 2 H+ in the cytosol. Possible hypoxanthine oxidase xdhD, encoded by c3459.
- thymine + dioxygen + FMNH2 + NADH -> (Z)-2-methylureidoacrylate + H2O + FMN + H+ + NAD+ in the cytosol. pyrimidine oxygenase, encoded by c1149.
- FMNH2 + dioxygen + isethionate -> glycolaldehyde + sulfite + FMN + 2 H+ + H2O in the cytosol. Alkanesulfonate monooxygenase, encoded by c1078.
- 3-(N-morpholino)propanesulfonate + FMNH2 + dioxygen -> 3-(N-morpholino)propanal + sulfite + H2O + FMN + 2 H+ in the cytosol. Alkanesulfonate monooxygenase, encoded by c1078.
- 2 2,6-dimethoxyphenol + dioxygen -> 3,3',5,5'-tetramethoxydiphenoquinone + 2 H2O in the cytosol. RXN-17944, encoded by c0152.
- an N1-methyladenine in DNA + 2-oxoglutarate + dioxygen -> an adenine in DNA + CO2 + formaldehyde + succinate in the cytosol. Alkylated DNA repair protein alkB, encoded by c2753.
- S-adenosyl-L-methionine + an adenine in DNA -> S-adenosyl-L-homocysteine + an N6-methyladenine in DNA + H+ in the cytosol. Hypothetical adenine-specific methylase yhdJ, encoded by (c5424) or (c4028) or (c4157) or (c2876) or (c0941).
- an N3-methylcytosine in DNA + 2-oxoglutarate + dioxygen -> a cytosine in DNA + CO2 + formaldehyde + succinate + H+ in the cytosol. Alkylated DNA repair protein alkB, encoded by c2753.
- S-adenosyl-L-methionine + a cytosine in DNA -> a 5-methylcytosine in DNA + S-adenosyl-L-homocysteine + H+ in the cytosol. DNA-cytosine methyltransferase, encoded by (c4028) or (c2380) or (c5424).
- 1-methyl-dAMP + 2-oxoglutarate + dioxygen -> dAMP + formaldehyde + succinate + CO2 in the cytosol. Alkylated DNA repair protein alkB, encoded by c2753.
- FMNH2 + dioxygen -> FMN-N5-peroxide + 2 H+ in the cytosol. RXN-22443, encoded by c1149.
- thymine + FMN-N5-peroxide -> (Z)-2-methylureidoacrylate + FMN-N5-oxide in the cytosol. RXN-20708, encoded by c1149.
- 4 Fe2+ + 4 H+ + dioxygen -> 4 Fe3+ + 2 H2O in the cytosol. Bacterioferritin, encoded by (c4107) or (c2321) or (c0152) or (c0898).
- Fe3+ + enterobactin -> iron(III)-enterobactin complex + 6 H+ in the cytosol. RXN-20002, no gene assigned.
- triglucosyl-enterobactin + Fe3+ -> iron(III)-[triglucosyl-enterobactin] complex + 6 H+ in the cytosol. RXN-20015, no gene assigned.
- 2,3-dihydroxybenzoate + dioxygen -> 2 H+ + 2-carboxymuconate in the cytosol. RXN0-2943, encoded by c0152.
- 4 Cu+ + 4 H+ + dioxygen -> 4 Cu2+ + 2 H2O in the cytosol. Cuprous Oxidase (Cu+1), encoded by c0152.
- Cu2+ [cytosol] + ATP [cytosol] + H2O [cytosol] -> Cu2+ [extracellular] + phosphate [cytosol] + H+ [cytosol] + ADP [cytosol]. Copper-transporting P-type ATPase, encoded by c0604.
- Cu2+ [extracellular] -> Cu2+ [cytosol]. TransportSeed-CU+2, no gene assigned.
- dioxygen + H2O + N-methyl-L-tryptophan -> formaldehyde + L-tryptophan + hydrogen peroxide in the cytosol. N-methyl-L-tryptophan oxidase, encoded by c1326.
- L-tryptophan + H2O -> indole + pyruvate + ammonium in the cytosol. Tryptophanase, encoded by c4631.
- 1-butanesulfonate + dioxygen + FMNH2 -> 1-butanal + sulfite + H2O + FMN + 2 H+ in the cytosol. Alkanesulfonate monooxygenase, encoded by c1078.
- 1-methyl-dATP + 2-oxoglutarate + dioxygen -> dATP + formaldehyde + succinate + CO2 in the cytosol. Alkylated DNA repair protein alkB, encoded by c2753.
- dATP + 2 hydroxyl radical -> H2O + 2-hydroxy-dATP in the cytosol. RXN-14290, no gene assigned.
- 2-hydroxy-dATP + H2O -> diphosphate + H+ + 2-hydroxy-dAMP in the cytosol. (2'-deoxy) ribonucleoside 5'-triphosphate pyrophosphohydrolase, encoded by c2160.
- dATP + H2O -> dAMP + diphosphate + H+ in the cytosol. dATP pyrophosphohydrolase, encoded by c2279.
- 2 a uridine34 in tRNA + dioxygen -> 2 a 5-hydroxyuridine34 in tRNA in the cytosol. RXN0-7349, encoded by c1321.
- N1-methyladenine + dioxygen + 2-oxoglutarate -> CO2 + adenine + formaldehyde + succinate in the cytosol. Alkylated DNA repair protein alkB, encoded by c2753.
- adenine + 2 hydroxyl radical -> isoguanine + H2O in the cytosol. RXN-15139, no gene assigned.
- 2-oxoglutarate + an N1-ethyladenine in DNA + dioxygen -> CO2 + an adenine in DNA + acetaldehyde + succinate in the cytosol. Alkylated DNA repair protein alkB, encoded by c2753.
- dioxygen + an (S)-2-hydroxycarboxylate -> hydrogen peroxide + a 2-oxo carboxylate in the cytosol. (S)-2-hydroxy-acid oxidase, encoded by (c3709) or (c0422).
- a reduced electron-transfer flavoprotein + a ubiquinone -> an ubiquinol + an oxidized electron-transfer flavoprotein + H+ in the cytosol. ETF-QO, encoded by c0053.
- glutaryl-CoA + an oxidized electron-transfer flavoprotein + 2 H+ -> crotonyl-CoA + CO2 + a reduced electron-transfer flavoprotein in the cytosol. glutaryl coenzyme A dehydrogenase, encoded by c2097.
- a reduced electron-transfer flavoprotein + ubiquinone-6 -> ubiquinol-6 + an oxidized electron-transfer flavoprotein + H+ in the cytosol. 1.5.5.1-RXN-YEAST, encoded by c0053.
- a long-chain 2,3,4-saturated fatty acyl CoA + an oxidized electron-transfer flavoprotein + H+ -> a reduced electron-transfer flavoprotein + a long-chain (2E)-2-enoyl-CoA in the cytosol. acyl CoA dehydrogenase, encoded by c0371.
- ammonia + H+ <-> ammonium in the cytosol. RXN-11811, no gene assigned.
- a uridine516 in 16S rRNA -> a 16S rRNA pseudouridine516 in the cytosol. Ribosomal small subunit pseudouridine synthase A, encoded by c2720.
- uridine2457 in 23S rRNA -> a pseudouridine2457 in 23S rRNA in the cytosol. Ribosomal large subunit pseudouridine synthase D, encoded by (c3116) or (c4988) or (c1514).
- a uridine2604 in 23S rRNA -> a pseudouridine2604 in 23S rRNA in the cytosol. Ribosomal large subunit pseudouridine synthase D, encoded by (c3116) or (c4988).
- uridine2605 in 23S rRNA -> a pseudouridine2605 in 23S rRNA in the cytosol. Ribosomal large subunit pseudouridine synthase D, encoded by (c3116) or (c1734) or (c4988) or (c1716).
- a 23S rRNA uridine1911/1915/1917 -> a pseudouridine1911/1915/1917 in 23S rRNA in the cytosol. Ribosomal large subunit pseudouridine synthase D, encoded by (c3116) or (c4988).
- uridine955/2504/2580 in 23S rRNA -> a pseudouridine955/2504/2580 in 23S rRNA in the cytosol. Ribosomal large subunit pseudouridine synthase C, encoded by (c3116) or (c4988) or (c1355).
- a uridine55 in tRNA -> a pseudouridine55 in tRNA in the cytosol. Pus10, encoded by (c3357) or (c3922).
- a uridine65 in tRNA -> a pseudouridine65 in tRNA in the cytosol. TruC, encoded by (c3357) or (c3922).
- a uridine13 in tRNA -> a pseudouridine13 in tRNA in the cytosol. Pus7 protein, encoded by (c3357) or (c3312) or (c3922).
- a uridine32 in tRNA -> a pseudouridine32 in tRNA in the cytosol. Ribosomal large subunit pseudouridine synthase D, encoded by (c4988) or (c3116) or (c3357) or (c0069) or (c3922).
- uridine746 in 23S rRNA -> a pseudouridine746 in 23S rRNA in the cytosol. 23S RNA PSI746 synthase, encoded by (c0069) or (c3116) or (c1514) or (c4988).
- an α-D-galactoside + H2O -> α-D-galactopyranose + a non galactosylated galactose acceptor in the cytosol. Alpha-galactosidase, encoded by (c5124) or (c1174) or (c1920).
- 1-palmitoyl-2-linoleoyl-phosphatidylcholine + H2O -> 1-linoleoyl-sn-glycero-3-phosphocholine + palmitate + H+ in the cytosol. Phospholipase A1 precursor, encoded by c4742.
- palmitate + a soluble [acyl-carrier protein] + ATP -> a palmitoyl-[acp] + AMP + diphosphate in the cytosol. acyl-[acyl-carrier-protein] synthetase  (n-C16:0), encoded by c3431.
- an oxidized flavin + NADH + H+ -> a reduced flavin + NAD+ in the cytosol. Putative flavin:NADH reductase ycdH, encoded by c1144.
- S-adenosyl-L-methionine + a guanine37 in tRNA -> an N1-methylguanine37 in tRNA + S-adenosyl-L-homocysteine + H+ in the cytosol. tRNA (Guanine-N(1)-)-methyltransferase, encoded by c3128.
- S-adenosyl-L-methionine + a guanine9 in tRNA -> an N1-methylguanine9 in tRNA + S-adenosyl-L-homocysteine + H+ in the cytosol. S-adenosyl-L-methionine:tRNA (guanine9-N1)-methyltransferase, encoded by c3128.
- an L-asparaginyl-[tRNAAsn] + H2O -> L-asparagine + tRNAAsn + H+ in the cytosol. L-asparaginyl-tRNAasn hydrolase, encoded by (c1662) or (c1669) or (c0230) or (c0382).
- L-asparagine <-> D-asparagine in the cytosol. RXN-20896, encoded by (c3537) or (c4151).
- (2R,3S)-3-isopropylmalate <-> (2S)-2-isopropylmalate in the cytosol. 3-isopropylmalate dehydratase, encoded by (c0087) or (c0089).
- phosphatidylglycerolphosphate (1-oleoyl, 2-palmitoyl) + H2O -> 1-oleoyl-2-palmitoyl-phosphatidylglycerol + phosphate in the cytosol. Phosphatidylglycerophosphatase A, encoded by (c1747) or (c2711) or (c0529).
- H+ + 2-iminoacetate + H2O -> glyoxylate + ammonium in the cytosol. RXN-13329, no gene assigned.
- uroporphyrinogen-III + 2 S-adenosyl-L-methionine -> precorrin-2 + 2 S-adenosyl-L-homocysteine + H+ in the cytosol. Putative uroporphyrin-III C-methyltransferase, encoded by (c4144) or (c4722) or (c2197) or (c4263).